GeneralModelUpdatedV2 (HelikarLab/COMO): Nucleotide interconversion (part 1 of 2)
Organism: Homo sapiens
164 reactions and 112 genes.

1. Adenylate Kinase, Mitochondrial, EC 2.7.4.3
   ATP + AMP <=> 2 ADP  (mitochondrion)
   Genes: AK4 or AK2
   Evidence: PMID 11485571, 195572, 8843353, 9434148

2. Adenylate Cyclase, EC 4.6.1.1
   ATP => Diphosphate + 3,5-Cyclic Adenosine Monophosphate  (cytosol)
   Genes: ADCY6 or ADCY10 or ADCY3 or ADCY8 or ADCY2 or ADCY7 or ADCY1 or ADCY4 or ADCY9 or ADCY5
   Evidence: PMID 10481931, 11299302, 11423534, 11840511, 12503609, 12609998, 12623444, 1427768, 14996950, 15547246, 7860067, 7959689, 8076676

3. 3', 5'-Cyclic-Nucleotide Phosphodiesterase, EC 3.1.4.17
   H2O + 3,5-Cyclic Adenosine Monophosphate => H+ + AMP  (cytosol)
   Genes: PDE3A or PDE4B or PDE8A or PDE1B or PDE7A or PDE4C or PDE1C or PDE4D or PDE1A or PDE3B or PDE10A or PDE4A or PDE2A or PDE7B or PDE11A or PDE8B
   Evidence: PMID 10725373, 10872825, 10906126, 10952971, 11050148, 11114167, 12038792, 12135876, 12154085, 12388353, 12681444, 12764607, 14604994, 15147193, 15272012, 15480303, 8884271, 9210593, 9419816

4. Adenosine Kinase, Mitochondrial, EC 2.7.1.20
   ATP + Adenosine => H+ + ADP + AMP  (mitochondrion)

5. ADPmannose Diphosphatase, EC 3.6.1.21
   H2O + Adenosine-5'-Diphosphate-D-Mannose => 2 H+ + AMP + D-Mannose 1-Phosphate  (cytosol)
   Genes: NUDT5
   Evidence: PMID 10567213, 10722730, 12717453
   Note: Based on Yang  et al, JBC, 2000, 275, 8844-8853 IT

6. Adenosine Monophosphate Deaminase, EC 3.5.4.6
   H2O + H+ + AMP => Ammonium + Inosine-5'-Monophosphate  (cytosol)
   Genes: AMPD2 or AMPD1 or AMPD3
   Evidence: PMID 1400401, 2345176

7. Adenylosuccinate Synthase, EC 6.3.4.4
   L-Aspartate + GTP + Inosine-5'-Monophosphate => 2 H+ + Orthophosphate + GDP + N6-(1,2-Dicarboxyethyl)-Adenosine Monophosphate  (cytosol)
   Genes: ADSS2 or ADSS1
   Evidence: PMID 1592113

8. Adenylosuccinate Lyase, EC 4.3.2.2
   N6-(1,2-Dicarboxyethyl)-Adenosine Monophosphate => AMP + Fumarate  (cytosol)
   Genes: ADSL
   Evidence: PMID 1302001, 2004782

9. Adentylate Kinase (GTP), EC 2.7.4.3
   AMP + GTP <=> ADP + GDP  (cytosol)
   Genes: AK5
   Evidence: PMID 9434148

10. Cytidylate Kinase (CMP) (GTP)
   GTP + Cytidine 5'-Monophosphate <=> GDP + Cytidine-5'-DIphosphate  (cytosol)
   Genes: AK5
   Evidence: PMID 10215863

11. Cytidylate Kinase (CMP, dGTP), EC 2.7.4.14
   Cytidine 5'-Monophosphate + Deoxyguanosine-5'-Triphosphate <=> Cytidine-5'-DIphosphate + Deoxyguanosine-5'-Diphosphate  (cytosol)
   Genes: CMPK1
   Evidence: PMID 10462544, 11912132

12. Cytidylate Kinase (dCMP), EC 2.7.4.14
   Cytidine-5'-Triphosphate + Deoxycytidylic Acid <=> Cytidine-5'-DIphosphate + Deoxycytidine-5'-Diphosphate  (cytosol)
   Genes: CMPK1
   Evidence: PMID 10462544, 11912132

13. Cytidylate Kinase (CMP, CTP), EC 2.7.4.14
   Cytidine 5'-Monophosphate + Cytidine-5'-Triphosphate <=> 2 Cytidine-5'-DIphosphate  (cytosol)
   Genes: CMPK1
   Evidence: PMID 10462544, 11912132

14. Cytidylate Kinase (CMP, UTP), EC 2.7.4.14
   Cytidine 5'-Monophosphate + Uridine-5'-TrIphosphate <=> Uridine Diphosphate + Cytidine-5'-DIphosphate  (cytosol)
   Genes: CMPK1
   Evidence: PMID 10462544, 11912132

15. Cytidylate Kinase (CMP, dATP), EC 2.7.4.14
   Deoxyadenosine Triphosphate + Cytidine 5'-Monophosphate <=> Deoxyadenosine Diphosphate + Cytidine-5'-DIphosphate  (cytosol)
   Genes: CMPK1
   Evidence: PMID 10462544, 11912132

16. Cytidylate Kinase (CMP, dCTP), EC 2.7.4.14
   Cytidine 5'-Monophosphate + Deoxycytidine-5'-Triphosphate <=> Cytidine-5'-DIphosphate + Deoxycytidine-5'-Diphosphate  (cytosol)
   Genes: CMPK1
   Evidence: PMID 10462544, 11912132

17. UMP Kinase (CTP), EC 2.7.4.14
   Cytidine-5'-Triphosphate + Uridine-5'-Monophosphate <=> Uridine Diphosphate + Cytidine-5'-DIphosphate  (cytosol)
   Genes: CMPK1
   Evidence: PMID 10462544, 11912132

18. Nucleoside-Diphosphate Kinase (ATP:CDP), EC 2.7.4.6
   ATP + Cytidine-5'-DIphosphate <=> ADP + Cytidine-5'-Triphosphate  (cytosol)
   Genes: NME3 or ((NME2) and (NME1)) or NME6 or NME7

19. 2-Deoxyadenosine 5-Diphosphate:Oxidized-Thioredoxin 2-Oxidoreductase, EC 1.17.4.1
   H2O + Deoxycytidine-5'-Triphosphate + Oxidized Thioredoxin <=> Cytidine-5'-Triphosphate + Reduced Thioredoxin  (cytosol)
   Genes: (RRM2B) and (RRM1) and (RRM2)
   Evidence: PMID 6121703, 8074691

20. 2-Deoxyadenosine 5-Diphosphate:Oxidized-Thioredoxin 2-Oxidoreductase, EC 1.17.4.1
   H2O + Deoxyguanosine-5'-Triphosphate + Oxidized Thioredoxin <=> GTP + Reduced Thioredoxin  (cytosol)
   Genes: (RRM2B) and (RRM1) and (RRM2)
   Evidence: PMID 6121703, 8074691

21. Cytidylate Kinase (dCMP) (GTP)
   GTP + Deoxycytidylic Acid <=> GDP + Deoxycytidine-5'-Diphosphate  (cytosol)
   Genes: AK5
   Evidence: PMID 10215863

22. Cytidylate Kinase (dCMP, dGTP), EC 2.7.4.14
   Deoxyguanosine-5'-Triphosphate + Deoxycytidylic Acid <=> Deoxyguanosine-5'-Diphosphate + Deoxycytidine-5'-Diphosphate  (cytosol)
   Genes: CMPK1
   Evidence: PMID 10462544, 11912132

23. Cytidylate Kinase (dCMP, dCTP), EC 2.7.4.14
   Deoxycytidylic Acid + Deoxycytidine-5'-Triphosphate <=> 2 Deoxycytidine-5'-Diphosphate  (cytosol)
   Genes: CMPK1
   Evidence: PMID 10462544, 11912132

24. Cytidylate Kinase (dCMP, dATP), EC 2.7.4.14
   Deoxyadenosine Triphosphate + Deoxycytidylic Acid <=> Deoxyadenosine Diphosphate + Deoxycytidine-5'-Diphosphate  (cytosol)
   Genes: CMPK1
   Evidence: PMID 10462544, 11912132

25. Adenylate Kinase (D Form), EC 2.7.4.3
   Deoxyadenosine Monophosphate + Deoxyadenosine Triphosphate <=> 2 Deoxyadenosine Diphosphate  (cytosol)
   Genes: AK5
   Evidence: PMID 10215863
   Note: Inorganic triphosphate can also act as donor  This form was added for Staph based on KEGG evidence (SAB)

26. UMP Kinase (dATP), EC 2.7.4.14
   Deoxyadenosine Triphosphate + Uridine-5'-Monophosphate <=> Uridine Diphosphate + Deoxyadenosine Diphosphate  (cytosol)
   Genes: CMPK1
   Evidence: PMID 10462544, 11912132

27. Nucleoside-Diphosphate Kinase (ATP:dADP), EC 2.7.4.6
   ATP + Deoxyadenosine Diphosphate <=> ADP + Deoxyadenosine Triphosphate  (cytosol)
   Genes: ((NME3)) or ((NME2) and (NME1)) or ((NME6)) or ((NME7))

28. 2-Deoxyadenosine 5-Diphosphate:Oxidized-Thioredoxin 2-Oxidoreductase, EC 1.17.4.1
   H2O + Deoxyadenosine Triphosphate + Oxidized Thioredoxin => ATP + Reduced Thioredoxin  (cytosol)
   Genes: (RRM2B) and (RRM1) and (RRM2)
   Evidence: PMID 6121703, 8074691

29. 2-Deoxyadenosine 5-Diphosphate:Oxidized-Thioredoxin 2-Oxidoreductase, EC 1.17.4.1
   H2O + Deoxyuridine-5'-Triphosphate + Oxidized Thioredoxin <=> Uridine-5'-TrIphosphate + Reduced Thioredoxin  (cytosol)
   Genes: (RRM2B) and (RRM1) and (RRM2)
   Evidence: PMID 6121703, 8074691

30. Ribonucleoside-Diphosphate Reductase (ADP), EC 1.17.4.1
   ADP + Reduced Thioredoxin => H2O + Deoxyadenosine Diphosphate + Oxidized Thioredoxin  (cytosol)
   Genes: ((RRM1) and (RRM2)) or RRM2B
   Evidence: PMID 14729598

31. ATP:AMP Phosphotransferase Ec:2.7.4.11
   ATP + Deoxyadenosine Monophosphate <=> ADP + Deoxyadenosine Diphosphate  (cytosol)
   Genes: AK2 or AK1 or AK7 or AK5 or AK4 or 100507855
   Evidence: PMID 11768308

32. Thioredoxin Reductase (NADPH), EC 1.8.1.9
   H+ + NADPH + Oxidized Thioredoxin => NADP+ + Reduced Thioredoxin  (cytosol)
   Genes: TXNRD1
   Evidence: PMID 8577704, 8999974

33. Ribonucleoside-Diphosphate Reductase (GDP), EC 1.17.4.1
   GDP + Reduced Thioredoxin => H2O + Deoxyguanosine-5'-Diphosphate + Oxidized Thioredoxin  (cytosol)
   Genes: ((RRM1) and (RRM2)) or RRM2B
   Evidence: PMID 14729598

34. UMP Kinase (dGTP), EC 2.7.4.14
   Deoxyguanosine-5'-Triphosphate + Uridine-5'-Monophosphate <=> Uridine Diphosphate + Deoxyguanosine-5'-Diphosphate  (cytosol)
   Genes: CMPK1
   Evidence: PMID 10462544, 11912132

35. Deoxyguanylate Kinase (dGMP:ATP), EC 2.7.4.12, 2.7.4.13, 2.7.4.8
   ATP + Dgmp <=> ADP + Deoxyguanosine-5'-Diphosphate  (cytosol)
   Genes: GUK1

36. Nucleoside-Diphosphate Kinase (ATP:dGDP), EC 2.7.4.6
   ATP + Deoxyguanosine-5'-Diphosphate <=> ADP + Deoxyguanosine-5'-Triphosphate  (cytosol)
   Genes: NME3 or ((NME2) and (NME1)) or NME6 or NME7

37. Cytidylate Kinase (dCMP, UTP), EC 2.7.4.14
   Deoxycytidylic Acid + Uridine-5'-TrIphosphate <=> Uridine Diphosphate + Deoxycytidine-5'-Diphosphate  (cytosol)
   Genes: CMPK1
   Evidence: PMID 10462544, 11912132

38. Nucleoside-Diphosphatase (dCDP), EC 3.6.1.6
   H2O + Deoxycytidine-5'-Diphosphate => H+ + Orthophosphate + Deoxycytidylic Acid  (cytosol)
   Genes: DCTPP1

39. Cytidylate Kinase (dCMP), EC 2.7.4.14
   ATP + Deoxycytidylic Acid <=> ADP + Deoxycytidine-5'-Diphosphate  (cytosol)
   Genes: CMPK1

40. UMP Kinase (dCTP), EC 2.7.4.14
   Deoxycytidine-5'-Triphosphate + Uridine-5'-Monophosphate <=> Uridine Diphosphate + Deoxycytidine-5'-Diphosphate  (cytosol)
   Genes: CMPK1
   Evidence: PMID 10462544, 11912132

41. Nucleoside-Diphosphate Kinase (ATP:dCDP), EC 2.7.4.6
   ATP + Deoxycytidine-5'-Diphosphate <=> ADP + Deoxycytidine-5'-Triphosphate  (cytosol)
   Genes: ((NME3)) or ((NME2) and (NME1)) or ((NME6)) or ((NME7))

42. UMP Kinase (UTP), EC 2.7.4.14
   Uridine-5'-TrIphosphate + Uridine-5'-Monophosphate <=> 2 Uridine Diphosphate  (cytosol)
   Genes: CMPK1
   Evidence: PMID 10462544, 11912132

43. UMP Kinase (GTP), EC 2.7.4.14
   GTP + Uridine-5'-Monophosphate <=> Uridine Diphosphate + GDP  (cytosol)
   Genes: CMPK1
   Evidence: PMID 10462544, 11912132

44. Guanylate Kinase (GMP:ATP), EC 2.7.4.8
   ATP + Guanosine-5'-Monophosphate <=> ADP + GDP  (cytosol)
   Genes: GUK1

45. Nucleoside-Diphosphate Kinase (ATP:GDP), EC 2.7.4.6
   ATP + GDP <=> ADP + GTP  (cytosol)
   Genes: NME3 or ((NME2) and (NME1)) or NME6 or NME7

46. Guanylate Cyclase, EC 4.6.1.2
   GTP => 3,5-Cyclic Guanosine Monophosphate + Diphosphate  (cytosol)
   Genes: ((GUCY1A2) and (GUCY1B1)) or NPR2 or ((GUCY1A1) and (GUCY1B2)) or GUCY2F or GUCY2C or NPR1 or ((GUCY1A2) and (GUCY1B2)) or GUCY2D or ((GUCY1A1) and (GUCY1B1))
   Evidence: PMID 10449911, 10777682, 11565546, 11851379, 1352257, 14748740, 15371450, 7601467, 7761400, 7777544, 7954658, 8838319, 9097965, 9742212

47. 3', 5'-Cyclic-Nucleotide Phosphodiesterase, EC 3.1.4.17
   H2O + 3,5-Cyclic Guanosine Monophosphate => H+ + Guanosine-5'-Monophosphate  (cytosol)
   Genes: ((PDE3A)) or ((PDE6C)) or ((PDE9A)) or ((PDE11A)) or ((PDE1A)) or ((PDE5A)) or ((PDE10A)) or ((PDE6A) and (PDE6B) and (PDE6H)) or ((PDE3B)) or ((PDE1C)) or ((PDE2A)) or ((PDE1B)) or ((PDE6A) and (PDE6C) and (PDE6B) and (PDE6D) and (PDE6G))
   Evidence: PMID 10952971, 12038792, 12135876, 12154085, 12565835, 14527714, 14604994, 15147193, 15272012, 15480303, 8786098, 8884271, 9210593, 9419816, 9624146, 9716380

48. 5'-Nucleotidase (GMP), EC 3.1.3.5
   H2O + Guanosine-5'-Monophosphate => Orthophosphate + Guanosine  (cytosol)
   Genes: NT5C2 or NT5C1A or NT5C3A or NT5E or NT5C1B
   Evidence: PMID 8450671
   Note: Wide specificity for 5'-nucleotides Also see EC 3.1.3.31

49. Guanosine Aminohydrolase, EC 3.5.4.15
   H2O + H+ + Guanosine <=> Ammonium + Xanthosine  (cytosol)
   Evidence: PMID 10348987, 14725335

50. Purine-Nucleoside Phosphorylase (Xanthosine), EC 2.4.2.-, 2.4.2.1
   Orthophosphate + Xanthosine <=> Xanthine + Alpha-D-Ribose 1-Phosphate  (cytosol)
   Genes: PNP
   Evidence: PMID 6087295, 9305963
   Note: Specificity not completely determined. Can also catalyse ribosyltransferase reactions of the type catalysed by EC 2.4.2.5, nucleoside ribosyltransferasextsn

51. Purine-Nucleoside Phosphorylase (Adenosine), EC 2.4.2.1
   Orthophosphate + Adenosine <=> Adenine + Alpha-D-Ribose 1-Phosphate  (cytosol)
   Genes: PNP
   Evidence: PMID 6087295, 9305963
   Note: Specificity not completely determined. Can also catalyse ribosyltransferase reactions of the type catalysed by EC 2.4.2.5, nucleoside ribosyltransferase

52. Xanthine:NAD+ Oxidoreductase, EC 1.17.1.4
   H2O + NAD+ + Hypoxanthine <=> H+ + NADH + Xanthine  (cytosol)
   Genes: XDH
   Evidence: PMID 2713424, 8248161

53. Nucleoside-Diphosphate Kinase (ATP:UDP), EC 2.7.4.6
   ATP + Uridine Diphosphate <=> ADP + Uridine-5'-TrIphosphate  (cytosol)
   Genes: NME3 or ((NME2) and (NME1)) or NME6 or NME7

54. CTP Synthase (NH3), EC 6.3.4.2
   Ammonium + ATP + Uridine-5'-TrIphosphate => 2 H+ + ADP + Orthophosphate + Cytidine-5'-Triphosphate  (cytosol)
   Genes: CTPS1 or CTPS2

55. Ribonucleoside-Diphosphate Reductase (UDP), EC 1.17.4.1
   Uridine Diphosphate + Reduced Thioredoxin => H2O + Deoxyuridine-5'-Diphosphate + Oxidized Thioredoxin  (cytosol)
   Genes: ((RRM1) and (RRM2)) or RRM2B
   Evidence: PMID 14729598

56. Nucleoside-Diphosphatase (dUDP), EC 3.6.1.6
   H2O + Deoxyuridine-5'-Diphosphate => H+ + Orthophosphate + Deoxyuridine-5'-Monophosphate  (cytosol)
   Genes: DTYMK

57. ATP:dUMP Phosphotransferase, EC 3.2.1.18
   ATP + Deoxyuridine-5'-Monophosphate <=> ADP + Deoxyuridine-5'-Diphosphate  (cytosol)
   Evidence: PMID 22041191
   Note: taken from adipocyte model

58. DUTP:Cytidine 5-Phosphotransferase, EC 2.7.1.48
   Cytidine + Deoxyuridine-5'-Triphosphate <=> H+ + Cytidine 5'-Monophosphate + Deoxyuridine-5'-Diphosphate  (cytosol)
   Genes: UCK1 or UCK2
   Evidence: PMID 11306702, 9923963

59. Cytidylate Kinase (CMP), EC 2.7.4.14, 2.7.4.25
   ATP + Cytidine 5'-Monophosphate <=> ADP + Cytidine-5'-DIphosphate  (cytosol)
   Genes: CMPK1

60. Ribonucleoside-Diphosphate Reductase (CDP), EC 1.17.4.1
   Cytidine-5'-DIphosphate + Reduced Thioredoxin => H2O + Deoxycytidine-5'-Diphosphate + Oxidized Thioredoxin  (cytosol)
   Genes: ((RRM1) and (RRM2)) or RRM2B
   Evidence: PMID 14729598

61. DUTP:Uridine 5-Phosphotransferase, EC 2.7.1.48
   Uridine + Deoxyuridine-5'-Triphosphate <=> H+ + Deoxyuridine-5'-Diphosphate + Uridine-5'-Monophosphate  (cytosol)
   Genes: UCK1 or UCK2 or UCKL1
   Evidence: PMID 11306702, 11494055, 64250, 9923963

62. Nucleoside-Diphosphate Kinase (ATP:dUDP), EC 2.7.4.6
   ATP + Deoxyuridine-5'-Diphosphate <=> ADP + Deoxyuridine-5'-Triphosphate  (cytosol)
   Genes: ((NME3)) or ((NME2) and (NME1)) or ((NME6)) or ((NME7))

63. UMP Kinase, EC 2.7.4.14, 2.7.4.22, 2.7.4.4
   ATP + Uridine-5'-Monophosphate <=> ADP + Uridine Diphosphate  (cytosol)
   Genes: CMPK1

64. Thymidylate Synthase, EC 2.1.1.45
   5,10-Methylenetetrahydrofolate + Deoxyuridine-5'-Monophosphate => 7,8-Dihydrofolate + Deoxythymidine-5'-Phosphate  (cytosol)
   Genes: TYMS
   Evidence: PMID 14967037, 2243092

65. DTMP Kinase, EC 2.7.4.12, 2.7.4.13, 2.7.4.9
   ATP + Deoxythymidine-5'-Phosphate => ADP + Deoxythymidine-5'-Diphosphate  (cytosol)
   Genes: DTYMK

66. Nucleoside-Diphosphate Kinase (ATP:dTDP), EC 2.7.4.6
   ATP + Deoxythymidine-5'-Diphosphate <=> ADP + Deoxythymidine-5'-Triphosphate  (cytosol)
   Genes: ((NME3)) or ((NME2) and (NME1)) or ((NME6)) or ((NME7))

67. IMP Dehydrogenase, EC 1.1.1.205
   H2O + NAD+ + Inosine-5'-Monophosphate => H+ + NADH + Xanthylic Acid  (cytosol)
   Genes: IMPDH1 or IMPDH2
   Evidence: PMID 16464785

68. GMP Synthase, EC 6.3.5.2
   H2O + ATP + L-Glutamine + Xanthylic Acid => 2 H+ + L-Glutamate + AMP + Diphosphate + Guanosine-5'-Monophosphate  (cytosol)
   Genes: GMPS

69. 5'-Nucleotidase (XMP), EC 3.1.3.5
   H2O + Xanthylic Acid => Orthophosphate + Xanthosine  (cytosol)
   Genes: NT5C2 or NT5C or NT5C1B or NT5C1A or NT5C3A or NT5E
   Evidence: PMID 15699053
   Note: Wide specificity for 5'-nucleotides Also see EC 3.1.3.31. Rat

70. ATP Diphosphohydrolase, EC 3.6.1.5
   2 H2O + ATP => 2 H+ + 2 Orthophosphate + AMP  (extracellular space)
   Genes: ENTPD2 or ENTPD1 or ENTPD3 or ENTPD6 or ENTPD5
   Evidence: PMID 8955160, 9676430

71. ATP Diphosphohydrolase, EC 3.6.1.5
   H2O + ADP => H+ + Orthophosphate + AMP  (extracellular space)
   Genes: ENTPD2 or ENTPD1 or ENTPD3 or ENTPD6 or ENTPD5 or ENTPD8
   Evidence: PMID 8955160, 9676430

72. ATPcytidine 5-Phosphotransferase, EC 2.7.1.213, 2.7.1.48
   ATP + Cytidine => H+ + ADP + Cytidine 5'-Monophosphate  (cytosol)
   Genes: UCK2 or UCK1

73. Cytidine Kinase (ATP), Mitochondrial, EC 2.7.1.213, 2.7.1.48
   ATP + Cytidine => H+ + ADP + Cytidine 5'-Monophosphate  (mitochondrion)

74. Cytidylate Kinase (CMP), Mitochondrial, EC 2.7.4.14
   ATP + Cytidine 5'-Monophosphate <=> ADP + Cytidine-5'-DIphosphate  (mitochondrion)
   Genes: CMPK2
   Evidence: PMID 17999954
   Note: No evidence in the mitochondrion

75. Nucleoside-Diphosphate Kinase (ATP:CDP), Mitochondrial, EC 2.7.4.6
   ATP + Cytidine-5'-DIphosphate <=> ADP + Cytidine-5'-Triphosphate  (mitochondrion)
   Genes: NME4 or NME6
   Evidence: PMID 9099850
   Note: Many nucleoside diphosphates (eight described) can act as acceptors. While many ribo- and deoxyribonucleoside triphosphates can act as donors, only ATP is chosen as a donor to minimize the number of total reactions.

76. Cytidine Deaminase, Nuclear, EC 3.5.4.5
   H2O + H+ + Cytidine => Ammonium + Uridine  (nucleus)
   Genes: AICDA
   Evidence: PMID 15087440

77. Cytidylate Kinase (CMP), Nuclear, EC 2.7.4.14
   ATP + Cytidine 5'-Monophosphate <=> Cytidine-5'-DIphosphate + ADP  (nucleus)
   Genes: CMPK1
   Evidence: PMID 10462544, 11912132

78. Cytidylate Kinase (CMP, dGTP), Nuclear, EC 2.7.4.14
   Cytidine 5'-Monophosphate + Deoxyguanosine-5'-Triphosphate <=> Cytidine-5'-DIphosphate + Deoxyguanosine-5'-Diphosphate  (nucleus)
   Genes: CMPK1
   Evidence: PMID 10462544, 11912132

79. Cytidylate Kinase (dCMP, CTP), Nuclear, EC 2.7.4.14
   Cytidine-5'-Triphosphate + Deoxycytidylic Acid <=> Cytidine-5'-DIphosphate + Deoxycytidine-5'-Diphosphate  (nucleus)
   Genes: CMPK1
   Evidence: PMID 10462544, 11912132

80. Cytidylate Kinase (CMP), Nuclear, EC 2.7.4.14
   Cytidine 5'-Monophosphate + GTP <=> Cytidine-5'-DIphosphate + GDP  (nucleus)
   Genes: CMPK1
   Evidence: PMID 10462544

81. Cytidylate Kinase (CMP, CTP), Nuclear, EC 2.7.4.14
   Cytidine-5'-Triphosphate + Cytidine 5'-Monophosphate <=> 2 Cytidine-5'-DIphosphate  (nucleus)
   Genes: CMPK1
   Evidence: PMID 10462544, 11912132

82. Cytidylate Kinase (CMP, UTP), Nuclear, EC 2.7.4.14
   Cytidine 5'-Monophosphate + Uridine-5'-TrIphosphate <=> Cytidine-5'-DIphosphate + Uridine Diphosphate  (nucleus)
   Genes: CMPK1
   Evidence: PMID 10462544, 11912132

83. Cytidylate Kinase (CMP, dATP), Nuclear, EC 2.7.4.14
   Cytidine 5'-Monophosphate + Deoxyadenosine Triphosphate <=> Cytidine-5'-DIphosphate + Deoxyadenosine Diphosphate  (nucleus)
   Genes: CMPK1
   Evidence: PMID 10462544, 11912132

84. Cytidylate Kinase (CMP, dCTP), Nuclear, EC 2.7.4.14
   Cytidine 5'-Monophosphate + Deoxycytidine-5'-Triphosphate <=> Cytidine-5'-DIphosphate + Deoxycytidine-5'-Diphosphate  (nucleus)
   Genes: CMPK1
   Evidence: PMID 10462544, 11912132

85. Nucleoside-Diphosphate Kinase (ATP:CDP), Nuclear, EC 2.7.4.6
   ATP + Cytidine-5'-DIphosphate <=> Cytidine-5'-Triphosphate + ADP  (nucleus)
   Genes: (NME2) and (NME1)
   Evidence: PMID 7050910
   Note: Many nucleoside diphosphates (eight described) can act as acceptors. While many ribo- and deoxyribonucleoside triphosphates can act as donors, only ATP is chosen as a donor to minimize the number of total reactions.. Presence in the nucleus

86. UMP Kinase (CTP), Nuclear, EC 2.7.4.14
   Cytidine-5'-Triphosphate + Uridine-5'-Monophosphate <=> Cytidine-5'-DIphosphate + Uridine Diphosphate  (nucleus)
   Genes: CMPK1
   Evidence: PMID 10462544, 11912132

87. Cytidylate Kinase (dCMP, CTP), Nuclear, EC 2.7.4.14
   Deoxycytidylic Acid + Uridine-5'-TrIphosphate <=> Deoxycytidine-5'-Diphosphate + Uridine Diphosphate  (nucleus)
   Genes: CMPK1
   Evidence: PMID 10462544, 11912132

88. Cytidylate Kinase (dCMP, dGTP), Nuclear, EC 2.7.4.14
   Deoxyguanosine-5'-Triphosphate + Deoxycytidylic Acid <=> Deoxyguanosine-5'-Diphosphate + Deoxycytidine-5'-Diphosphate  (nucleus)
   Genes: CMPK1
   Evidence: PMID 10462544, 11912132